BR_RA (itsamit/BovineGut): Anthocyanin biosynthesis
Organism: an organism or community that the file does not name
12 reactions and 4 genes.
The model file names no subsystems; reactions are grouped by the subsystem or pathway that their identifiers have in BiGG, VMH, KEGG or MetaCyc, so a group may be only a fragment of its pathway.

- 4-Coumaroyl-CoA + Pelargonin ⇌ Pelargonidin 3-O-beta-D-glucoside 5-O-(6-coumaroyl-beta-D-glucoside) + CoA in the c0br. hydroxycinnamoyl CoA anthocyanidin 3 5 diglucoside 5 O glucoside 6 O hydroxycinnamoyltransferase (EC 2.3.1.153), encoded by fig|6666666.1104739.peg.352.
- Caffeoyl-CoA + Cyanin ⇌ Cyanidin 3-glucoside 5-caffeoylglucoside + CoA in the c0br. hydroxycinnamoyl CoA anthocyanidin 3 5 diglucoside 5 O glucoside 6 O hydroxycinnamoyltransferase (EC 2.3.1.153), encoded by fig|6666666.1104739.peg.352.
- Delphin + Caffeoyl-CoA ⇌ Delphinidin 3-glucoside 5-caffoyl-glucoside + CoA in the c0br. hydroxycinnamoyl CoA anthocyanidin 3 5 diglucoside 5 O glucoside 6 O hydroxycinnamoyltransferase (EC 2.3.1.153), encoded by fig|6666666.1104739.peg.352.
- 4-Coumaroyl-CoA + Delphin ⇌ Delphinidin 3-O-beta-D-glucoside 5-O-(6-coumaroyl-beta-D-glucoside) + CoA in the c0br. hydroxycinnamoyl CoA anthocyanidin 3 5 diglucoside 5 O glucoside 6 O hydroxycinnamoyltransferase (EC 2.3.1.153), encoded by fig|6666666.1104739.peg.352.
- Caffeoyl-CoA + Pelargonin ⇌ Pelargonidin 3-glucoside 5-caffeoylglucoside + CoA in the c0br. hydroxycinnamoyl CoA anthocyanidin 3 5 diglucoside 5 O glucoside 6 O hydroxycinnamoyltransferase (EC 2.3.1.153), encoded by fig|6666666.1104739.peg.352.
- 4-Coumaroyl-CoA + Cyanin ⇌ Cyanidin 3-O-beta-D-glucoside 5-O-(6-coumaroyl-beta-D-glucoside) + CoA in the c0br. hydroxycinnamoyl CoA anthocyanidin 3 5 diglucoside 5 O glucoside 6 O hydroxycinnamoyltransferase (EC 2.3.1.153), encoded by fig|6666666.1104739.peg.352.
- 4-Coumaroyl-CoA + Pelargonin ⇌ Pelargonidin 3-O-beta-D-glucoside 5-O-(6-coumaroyl-beta-D-glucoside) + CoA in the c0ra. hydroxycinnamoyl CoA anthocyanidin 3 5 diglucoside 5 O glucoside 6 O hydroxycinnamoyltransferase (EC 2.3.1.153), encoded by fig|6666666.1104744.peg.625 or fig|6666666.1104744.peg.3912 or fig|6666666.1104744.peg.4108.
- Caffeoyl-CoA + Cyanin ⇌ Cyanidin 3-glucoside 5-caffeoylglucoside + CoA in the c0ra. hydroxycinnamoyl CoA anthocyanidin 3 5 diglucoside 5 O glucoside 6 O hydroxycinnamoyltransferase (EC 2.3.1.153), encoded by fig|6666666.1104744.peg.625 or fig|6666666.1104744.peg.3912 or fig|6666666.1104744.peg.4108.
- Delphin + Caffeoyl-CoA ⇌ Delphinidin 3-glucoside 5-caffoyl-glucoside + CoA in the c0ra. hydroxycinnamoyl CoA anthocyanidin 3 5 diglucoside 5 O glucoside 6 O hydroxycinnamoyltransferase (EC 2.3.1.153), encoded by fig|6666666.1104744.peg.3912 or fig|6666666.1104744.peg.625 or fig|6666666.1104744.peg.4108.
- 4-Coumaroyl-CoA + Delphin ⇌ Delphinidin 3-O-beta-D-glucoside 5-O-(6-coumaroyl-beta-D-glucoside) + CoA in the c0ra. hydroxycinnamoyl CoA anthocyanidin 3 5 diglucoside 5 O glucoside 6 O hydroxycinnamoyltransferase (EC 2.3.1.153), encoded by fig|6666666.1104744.peg.625 or fig|6666666.1104744.peg.3912 or fig|6666666.1104744.peg.4108.
- Caffeoyl-CoA + Pelargonin ⇌ Pelargonidin 3-glucoside 5-caffeoylglucoside + CoA in the c0ra. hydroxycinnamoyl CoA anthocyanidin 3 5 diglucoside 5 O glucoside 6 O hydroxycinnamoyltransferase (EC 2.3.1.153), encoded by fig|6666666.1104744.peg.4108 or fig|6666666.1104744.peg.625 or fig|6666666.1104744.peg.3912.
- 4-Coumaroyl-CoA + Cyanin ⇌ Cyanidin 3-O-beta-D-glucoside 5-O-(6-coumaroyl-beta-D-glucoside) + CoA in the c0ra. hydroxycinnamoyl CoA anthocyanidin 3 5 diglucoside 5 O glucoside 6 O hydroxycinnamoyltransferase (EC 2.3.1.153), encoded by fig|6666666.1104744.peg.625 or fig|6666666.1104744.peg.3912 or fig|6666666.1104744.peg.4108.